Cardiolipin Biosynthesis CL(20:2(11Z,14Z)/18:1(9Z)/20:2(11Z,14Z)/18:1(9Z)) (SMP0699011)

Organism: Rattus norvegicus
Category: Metabolite Pathway / Metabolic
Propagated by homology from SMP0240597

Description
Cardiolipin (CL) is an important component of the inner mitochondrial membrane where it constitutes about 20% of the total lipid composition. It is essential for the optimal function of numerous enzymes that are involved in mitochondrial energy metabolism (Wikipedia). Cardiolipin biosynthesis occurs mainly in the mitochondria, but there also exists an alternative synthesis route for CDP-diacylglycerol that takes place in the endoplasmic reticulum. This second route may supplement this pathway. All membrane-localized enzymes are coloured dark green in the image. First, dihydroxyacetone phosphate (or glycerone phosphate) from glycolysis is used by the cytosolic enzyme glycerol-3-phosphate dehydrogenase [NAD(+)] to synthesize sn-glycerol 3-phosphate. Second, the mitochondrial outer membrane enzyme glycerol-3-phosphate acyltransferase esterifies an acyl-group to the sn-1 position of sn-glycerol 3-phosphate to form 1-acyl-sn-glycerol 3-phosphate (lysophosphatidic acid or LPA). Third, the enzyme 1-acyl-sn-glycerol-3-phosphate acyltransferase converts LPA into phosphatidic acid (PA or 1,2-diacyl-sn-glycerol 3-phosphate) by esterifying an acyl-group to the sn-2 position of the glycerol backbone. PA is then transferred to the inner mitochondrial membrane to continue cardiolipin synthesis. Fourth, magnesium-dependent phosphatidate cytidylyltransferase catalyzes the conversion of PA into CDP-diacylglycerol. Fifth, CDP-diacylglycerol--glycerol-3-phosphate 3-phosphatidyltransferase synthesizes phosphatidylglycerophosphate (PGP). Sixth, phosphatidylglycerophosphatase and protein-tyrosine phosphatase dephosphorylates PGP to form phosphatidylglycerol (PG). Last, cardiolipin synthase catalyzes the synthesis of cardiolipin by transferring a phosphatidyl group from a second CDP-diacylglycerol to PG. It requires a divalent metal cation cofactor.

References
PMID 15057822, PMID 22673903, PMID 15489334, PMID 15632090